Phenylalanine, tyrosine and tryptophan biosynthesis in Streptococcus sp. FDAARGOS_520
Subsystem of 2420308.3 (emmamglass/PATHGENN), a genome-scale metabolic model of Streptococcus sp. FDAARGOS_520. It holds 14 reactions and 18 genes.
The model file names no subsystems; reactions are grouped by the subsystem or pathway that their identifiers have in BiGG, VMH, KEGG or MetaCyc, so a group may be only a fragment of its pathway.
The model names genes by KEGG entries, such as yro:CH64_3411. These are probably homologs, not this organism's own genes.

1. L-Arogenate hydro-lyase (decarboxylating) (rxn19253_c), EC 4.2.1.51, 4.2.1.91
   Pretyrosine + H+ -> L-Phenylalanine + H2O + CO2  (cytosol)
   Genes: yro:CH64_3411 or fva:FV113G1_16900 or pub:SAR11_1068 or pfz:AV641_12280 or ful:C4N20_13790 or mpri:MP3633_1170

2. Dahpsyn-Rxn.N (rxn38069_c), EC 2.5.1.54, 4.1.2.15
   H2O + Phosphoenolpyruvate + D-Erythrose4-phosphate -> DAHP + Phosphate  (cytosol)
   Genes: sag:SAG1686

3. 3-Dehydroquinate-Synthase-Rxn.D (rxn32559_c), EC 4.2.3.4
   DAHP -> Phosphate + 5-Dehydroquinate  (cytosol)
   Genes: sag:SAG1378

4. 3-DEHYDROQUINATE-DEHYDRATASE-RXN (rxn30580_c), EC 4.2.1.10
   5-Dehydroquinate <-> 3-Dehydroshikimate + H2O  (cytosol)
   Genes: sag:SAG1379

5. Shikimate 5-Dehydrogenase (rxn27110_c), EC 1.1.1.25, 1.1.1.282
   Shikimate + NADP <-> NADPH + H+ + 3-Dehydroshikimate  (cytosol)
   Genes: sag:SAG1680

6. ATP:shikimate 3-phosphotransferase (rxn38710_c), EC 2.7.1.71
   ATP + Shikimate <-> ADP + H+ + 3-phosphoshikimate  (cytosol)
   Genes: sag:SAG0631

7. 3-Phosphoshikimate 1-Carboxyvinyltransferase (rxn33166_c), EC 2.5.1.19
   3-phosphoshikimate + Phosphoenolpyruvate -> 5-O--1-Carboxyvinyl-3-phosphoshikimate + Phosphate  (cytosol)
   Genes: sag:SAG0630

8. Chorismate Synthase (rxn32460_c), EC 4.2.3.5
   5-O--1-Carboxyvinyl-3-phosphoshikimate -> Phosphate + Chorismate  (cytosol)
   Genes: sag:SAG1377

9. Chorismate Mutase (rxn33299_c), EC 5.4.99.5
   Chorismate -> Prephenate  (cytosol)
   Genes: sag:SAG0540

10. Prephenate Dehydratase (rxn33346_c), EC 4.2.1.51, 4.2.1.91
   Prephenate + H+ -> Phenylpyruvate + H2O + CO2  (cytosol)
   Genes: yro:CH64_3411 or fva:FV113G1_16900 or pub:SAR11_1068 or pfz:AV641_12280 or ful:C4N20_13790 or mpri:MP3633_1170

11. L-arogenate:2-oxoglutarate aminotransferase (rxn37694_c), EC 2.6.1.57, 2.6.1.78
   Oxaloacetate + Pretyrosine <-> L-Aspartate + Prephenate  (cytosol)
   Genes: mdv:C5Q96_00430

12. ANS (rxn38043_c), EC 4.1.3.27
   L-Glutamine + Chorismate -> Anthranilate + Pyruvate + L-Glutamate + H+  (cytosol)
   Genes: sag:SAG0462 or dmr:Deima_2197

13. ANPRT (rxn38274_c), EC 2.4.2.18
   Anthranilate + PRPP -> N-5-phosphoribosyl-anthranilate + PPi + H+  (cytosol)
   Genes: daa:AKL17_1428

14. Chorismate Pyruvate-Lyase (Amino-Accepting; Anthranilate-Forming) (rxn32242_c), EC 4.1.3.27
   NH3 + Chorismate -> H2O + Pyruvate + H+ + Anthranilate  (cytosol)
   Genes: sag:SAG0462 or dmr:Deima_2197

Genes: yro:CH64_3411, fva:FV113G1_16900, pub:SAR11_1068, pfz:AV641_12280, ful:C4N20_13790, mpri:MP3633_1170, sag:SAG0630, sag:SAG0540, sag:SAG1377, sag:SAG1379, sag:SAG1686, sag:SAG0462, dmr:Deima_2197, sag:SAG1680, sag:SAG0631, mdv:C5Q96_00430, daa:AKL17_1428, sag:SAG1378